filtered-Reactions.tbl (DriesClose/Validation-PaRMMoSaHN): L-lysine biosynthesis II
Organism: an organism or community that the file does not name
6 reactions and 7 genes.

reaction | equation | compartment | EC | gene rule | PMID
ATP:L-aspartate 4-phosphotransferase | ATP + L-Aspartate <=> ADP + 4-Phospho-L-aspartate | cytosol | 2.7.2.4 | KMAKEL_11755 | -
L-Aspartate-4-semialdehyde:NADP+ oxidoreductase (phosphorylating) | Phosphate + NADP + L-Aspartate4-semialdehyde <=> H+ + NADPH + 4-Phospho-L-aspartate | cytosol | 1.2.1.11 | KMAKEL_01320 | -
L-Aspartate-4-semialdehyde hydro-lyase (adding pyruvate and cyclizing) | Pyruvate + L-Aspartate4-semialdehyde => H+ + H2O + (2S,4S)-4-Hydroxy-2,3,4,5-tetrahydrodipicolinate | cytosol | 4.3.3.7, 4.2.1.52 | KMAKEL_11685 | -
2,3,4,5-Tetrahydrodipicolinate:NAD+ oxidoreductase | H+ + NADH + (2S,4S)-4-Hydroxy-2,3,4,5-tetrahydrodipicolinate => H2O + NAD + tetrahydrodipicolinate | cytosol | 1.17.1.8, 1.3.1.26 | KMAKEL_11690 | -
2,3,4,5-Tetrahydrodipicolinate:NADP+ oxidoreductase | H+ + NADPH + (2S,4S)-4-Hydroxy-2,3,4,5-tetrahydrodipicolinate => H2O + NADP + tetrahydrodipicolinate | cytosol | 1.17.1.8, 1.3.1.26 | KMAKEL_11690 | -
LL-2,6-Diaminoheptanedioate 2-epimerase | LL-2,6-Diaminopimelate <=> meso-2,6-Diaminopimelate | cytosol | 5.1.1.7 | KMAKEL_05115 or KMAKEL_11735 or KMAKEL_12710 | -

Genes: KMAKEL_11755, KMAKEL_01320, KMAKEL_11685, KMAKEL_05115, KMAKEL_11735, KMAKEL_12710, KMAKEL_11690